D-Glutamine and D-glutamate metabolism in Gardnerella vaginalis JCP8481B
Subsystem of 1261070.4 (emmamglass/bacterialvaginosis_interactions), a genome-scale metabolic model of Gardnerella vaginalis JCP8481B. It holds 3 reactions and 3 genes.
The model file names no subsystems; reactions are grouped by the subsystem or pathway that their identifiers have in BiGG, VMH, KEGG or MetaCyc, so a group may be only a fragment of its pathway.
The model names genes by KEGG entries, such as gva:HMPREF0424_0440. These are probably homologs, not this organism's own genes.

1. Glutamate Racemase, EC 5.1.1.3
   L-Glutamate ⇌ D-Glutamate  (cytosol)
   Genes: gva:HMPREF0424_0440

2. UDP-N-acetylmuramoyl-L-alanine:D-glutamate ligase(ADP-forming), EC 6.3.2.9
   UDP-N-acetylmuramoyl-L-alanine + D-Glutamate + ATP → UDP-N-acetylmuramoyl-L-alanyl-D-glutamate + ADP + Phosphate + H+  (cytosol)
   Genes: gva:HMPREF0424_1103

3. UDP-N-acetylmuramate:L-alanine ligase (ADP-forming), EC 6.3.2.8
   ATP + L-Alanine + UDP-MurNAc → ADP + Phosphate + H+ + UDP-N-acetylmuramoyl-L-alanine  (cytosol)
   Genes: gva:HMPREF0424_1100